# Phosphatidylcholine Biosynthesis PC(18:4(6Z,9Z,12Z,15Z)/18:2(9Z,12Z)) (SMP0131021, PW132689)

Organism: Mus musculus
Category: Metabolite Pathway / Metabolic
Propagated by homology from PW015413

## Reactions among these elements
1. Ethanolamine + Adenosine triphosphate => O-Phosphoethanolamine + Adenosine diphosphate + Hydrogen Ion; enzyme: Choline/ethanolamine kinase (Chka)
2. Cytidine triphosphate + O-Phosphoethanolamine => Pyrophosphate + CDP-ethanolamine; enzyme: Ethanolamine-phosphate cytidylyltransferase (Pcyt2)
3. CDP-ethanolamine + DG(18:4(6Z,9Z,12Z,15Z)/18:2(9Z,12Z)/0:0) => Cytidine monophosphate + PE(18:4(6Z,9Z,12Z,15Z)/18:2(9Z,12Z)); enzyme: Choline/ethanolaminephosphotransferase
4. S-Adenosylmethionine + PE(18:4(6Z,9Z,12Z,15Z)/18:2(9Z,12Z)) => S-Adenosylhomocysteine + PE-NMe(18:4(6Z,9Z,12Z,15Z)/18:2(9Z,12Z)); enzyme: Phosphatidylethanolamine N-methyltransferase
5. PE-NMe(18:4(6Z,9Z,12Z,15Z)/18:2(9Z,12Z)) + S-Adenosylmethionine => PE-NMe2(18:4(6Z,9Z,12Z,15Z)/18:2(9Z,12Z)) + S-Adenosylhomocysteine; enzyme: Phosphatidylethanolamine N-methyltransferase
6. S-Adenosylmethionine + PE-NMe2(18:4(6Z,9Z,12Z,15Z)/18:2(9Z,12Z)) => S-Adenosylhomocysteine + PC(18:4(6Z,9Z,12Z,15Z)/18:2(9Z,12Z)); enzyme: Phosphatidylethanolamine N-methyltransferase
7. Choline + Adenosine triphosphate => Phosphorylcholine + Adenosine diphosphate; enzyme: Choline/ethanolamine kinase (Chka)
8. Phosphorylcholine + Cytidine triphosphate + Hydrogen Ion => CDP-Choline + Pyrophosphate; enzyme: Choline-phosphate cytidylyltransferase (Pcyt1a)
9. CDP-Choline + DG(18:4(6Z,9Z,12Z,15Z)/18:2(9Z,12Z)/0:0) => Cytidine monophosphate + Hydrogen Ion + PC(18:4(6Z,9Z,12Z,15Z)/18:2(9Z,12Z)); enzyme: Choline/ethanolaminephosphotransferase
10. PS(18:4(6Z,9Z,12Z,15Z)/18:2(9Z,12Z)) => PE(18:4(6Z,9Z,12Z,15Z)/18:2(9Z,12Z)) + Carbon dioxide; enzyme: Phosphatidylserine decarboxylase

## Proteins
Ethanolamine-phosphate cytidylyltransferase (Pcyt2, Q922E4); Phosphatidylethanolamine N-methyltransferase (Pemt, Q61907); Phosphatidylethanolamine N-methyltransferase (Pemt, Q8R0I1); Choline-phosphate cytidylyltransferase; Choline/ethanolamine kinase; Choline/EthanolaminePhosphoTransferase

## Genes in the diagram
Chka, Cept1

## Metabolites
Adenosine diphosphate; Adenosine triphosphate; Carbon dioxide; CDP-Choline; CDP-ethanolamine; Choline; Cytidine monophosphate; Cytidine triphosphate; DG(18:4(6Z,9Z,12Z,15Z)/18:2(9Z,12Z)/0:0); Ethanolamine; Hydrogen Ion; O-Phosphoethanolamine; PC(18:4(6Z,9Z,12Z,15Z)/18:2(9Z,12Z)); PE(18:4(6Z,9Z,12Z,15Z)/18:2(9Z,12Z)); PE-NMe(18:4(6Z,9Z,12Z,15Z)/18:2(9Z,12Z)); PE-NMe2(18:4(6Z,9Z,12Z,15Z)/18:2(9Z,12Z)); Phosphorylcholine; PS(18:4(6Z,9Z,12Z,15Z)/18:2(9Z,12Z)); Pyrophosphate; S-Adenosylhomocysteine; S-Adenosylmethionine

## Summary
Phosphatidylcholines (PC) are a class of phospholipids that incorporate a phosphocholine headgroup into a diacylglycerol backbone. They are the most abundant phospholipid in eukaryotic cell membranes and has both structural and signalling roles. In eukaryotes, there exist two phosphatidylcholine biosynthesis pathways: the Kennedy pathway and the methylation pathway. The Kennedy pathway begins with the direct phosphorylation of free choline into phosphocholine followed by conversion into CDP-choline and subsequently phosphatidylcholine. It is the major synthesis route in animals. The methylation pathway involves the 3 successive methylations of phosphatidylethanolamine to form phosphatidylcholine. The first reaction of the Kennedy pathway involves the cytosol-localized enzyme choline/ethanolamine kinase catalyzing the conversion of choline into phosphocholine. Second, choline-phosphate cytidylyltransferase, localized to the endoplasmic reticulum membrane, catalyzes the conversion of phosphocholine to CDP-choline. Last, choline/ethanolaminephosphotransferase catalyzes phosphatidylcholine biosynthesis from CDP-choline. It requires either magnesium or manganese ions as cofactors. A parallel Kennedy pathway forms phosphatidylethanolamine from ethanolamine - the only difference being a different enzyme, ethanolamine-phosphate cytidylyltransferase, catalyzing the second step. Phosphatidylethanolamine is also synthesized from phosphatidylserine in the mitochondrial membrane by phosphatidylserine decarboxylase. Phosphatidylethanolamine funnels into the methylation pathway in which phosphatidylethanolamine N-methyltransferase (PEMT) then catalyzes three sequential N-methylation steps to convert phosphatidylethanolamine to phosphatidylcholine. PEMT uses S-adenosyl-L-methionine as a methyl donor.

## References
PMID 8307580, PMID 7918629, PMID 9148929, PMID 15489334, PMID 21183079, PMID 9714798, PMID 10706593, PMID 19468303